Lipopolysaccharide biosynthesis in Streptococcus mutans ST1
Subsystem of AGORA2 Streptococcus mutans ST1, a genome-scale metabolic model of Streptococcus mutans ST1, version 2.01. It holds 4 reactions and 6 genes.

- glucosyl-galactosyl-glucosyl-inner core oligosaccharide lipid A + UDPglucose => glucosyl-glucosyl-galactosyl-glucosyl-inner core oligosaccharide lipid A + H+ + UDP in the cytosol. glucosyltransferase III (LPS core synthesis) (EC 2.4.1.-), encoded by SMU83_RS06810.
- phosphate + Sucrose <=> D-Fructose + D-Glucose 1-phosphate in the cytosol. Glucosyltransferase IV, reversible (EC 2.4.1.-), encoded by SMU83_RS09340 or WP_002266725.1.
- CTP + 3-Deoxy-D-manno-2-octulosonate => CMP-3-deoxy-D-manno-octulosonate + Diphosphate in the cytosol. 3-deoxy-manno-octulosonate cytidylyltransferase (EC 2.7.7.38), encoded by SMU83_RS04190 or I6L88_RS00795 [WP_002263519.1].
- dTDP-4-dehydro-6-deoxy-L-mannose(2-) + H+ + NADPH <=> dTDP-L-rhamnose + NADP+ in the cytosol. dTDP-4-dehydrorhamnose reductase, reversible (EC 1.1.1.133), encoded by SMU83_RS06980 or SMU83_RS06980.

Genes: SMU83_RS06810, SMU83_RS09340, WP_002266725.1, SMU83_RS04190, I6L88_RS00795, SMU83_RS06980